One subsystem of 488.146 (emmamglass/PATHGENN), a genome-scale metabolic model of Neisseria mucosa: 10 reactions and 13 genes.
The model file names no subsystems; reactions are grouped by the subsystem or pathway that their identifiers have in BiGG, VMH, KEGG or MetaCyc, so a group may be only a fragment of its pathway.
The model names genes by KEGG entries, such as nsf:FAH66_06700. These are probably homologs, not this organism's own genes.

reaction | equation | compartment | EC | gene rule | PMID
Histidinol dehydrogenase | L-Histidinol + NAD <-> NADH + H+ + L-Histidinal | cytosol | 1.1.1.23 | nsf:FAH66_06700 | -
Histidinal dehydrogenase | L-Histidinal + H2O + NAD <-> L-Histidine + NADH + 2 H+ | cytosol | 1.1.1.23 | nsf:FAH66_06700 | -
Phosphoribosyladenosine Triphosphate:Pyrophosphate Phosphoribosyltransferase | ATP + PRPP -> Phosphoribosyl-ATP + PPi + H+ | cytosol | 2.4.2.17 | nsf:FAH66_03365 or nsf:FAH66_06710 | -
Phosphoribosyl-Atp Pyrophosphatase | H2O + Phosphoribosyl-ATP -> PPi + 2 H+ + Phosphoribosyl-AMP | cytosol | 3.6.1.31 | vff:VITFI_CDS0187 or nfv:FAH67_06940 | -
1-(5-phospho-D-ribosyl)-AMP 1,6-hydrolase | Phosphoribosyl-AMP + H2O <-> phosphoribosylformiminoaicar-phosphate | cytosol | 3.5.4.19 | nfv:FAH67_06945 or vff:VITFI_CDS0187 | -
1-(5-Phosphoribosyl)-5-[(5-Phosphoribosylamino)Methylideneamino]Imidazole-4-Carboxamide Ketol-Isomerase | phosphoribosylformiminoaicar-phosphate <-> phosphoribulosylformimino-AICAR-phosphate | cytosol | 5.3.1.16 | nfv:FAH67_06960 | -
GLUTAMIDOTRANS-RXN | phosphoribulosylformimino-AICAR-phosphate + L-Glutamine -> L-Glutamate + H+ + D-erythro-imidazol-glycerol-phosphate + AICAR | cytosol | 2.4.2.-, 4.1.3.-, 4.3.2.10 | nfv:FAH67_06950 or rsy:RSUY_05230 or nfv:FAH67_06965 | -
5-Amino-2-oxopentanoate:2-oxoglutarate aminotransferase | imidazole acetol-phosphate + L-Glutamate <-> L-histidinol-phosphate + 2-Oxoglutarate | cytosol | 2.6.1.9 | nsf:FAH66_00670 | -
D-erythro-1-(Imidazol-4-yl)glycerol 3-phosphate hydro-lyase | D-erythro-imidazol-glycerol-phosphate -> H2O + imidazole acetol-phosphate | cytosol | 4.2.1.19 | nsf:FAH66_00675 | -
Imidazole acetaldehyde:NAD+ oxidoreductase | Imidazole acetaldehyde + H2O + NAD <-> 4-Imidazoleacetate + NADH + 2 H+ | cytosol | 1.2.1.3 | nsf:FAH66_01885 | -

Genes: nsf:FAH66_06700, nsf:FAH66_03365, nsf:FAH66_06710, nsf:FAH66_00670, nfv:FAH67_06945, vff:VITFI_CDS0187, nsf:FAH66_01885, nsf:FAH66_00675, nfv:FAH67_06950, rsy:RSUY_05230, nfv:FAH67_06965, nfv:FAH67_06940, nfv:FAH67_06960

Subsystem: Histidine metabolism